One subsystem of Gut microbiome atlas model msp_0236, a genome-scale metabolic model of [Eubacterium] ventriosum (metagenomic species pangenome msp_0236): 23 reactions.
The model file names no subsystems; reactions are grouped by the subsystem or pathway that their identifiers have in BiGG, VMH, KEGG or MetaCyc, so a group may be only a fragment of its pathway.

1. beta-D-Glucoside glucohydrolase, EC 3.2.1.21
   H2O + CELB => 2 beta-D-Glucose  (cytosol)

2. 1,4-beta-D-Glucan glucohydrolase, EC 3.2.1.74, 3.2.1.21
   H2O + CELB => 2 D-Glucose  (cytosol)

3. Cellobiose:orthophosphate alpha-D-glucosyltransferase, EC 2.4.1.20
   Phosphate + H+ + CELB <=> D-Glucose + Glucose-1-phosphate  (cytosol)

4. Maltose:orthophosphate 1-beta-D-glucosyltransferase, EC 2.4.1.8
   Phosphate + H+ + Maltose <=> D-Glucose + beta-D-Glucose 1-phosphate  (cytosol)

5. alpha,alpha-Trehalose:orthophosphate beta-D-glucosyltransferase, EC 2.4.1.64
   Phosphate + H+ + TRHL <=> D-Glucose + beta-D-Glucose 1-phosphate  (cytosol)

6. Amylomaltase (maltotriose), EC 2.4.1.25
   Maltose + Amylotriose <=> D-Glucose + Maltotetraose  (cytosol)

7. Amylomaltase (maltotetraose), EC 2.4.1.25
   Maltose + Maltotetraose <=> D-Glucose + Maltopentaose  (cytosol)

8. Amylomaltase (maltopentaose), EC 2.4.1.25
   Maltose + Maltopentaose <=> D-Glucose + Maltohexaose  (cytosol)

9. beta-D-Glucose 1-phosphate 1,6-phosphomutase, EC 5.4.2.6
   beta-D-Glucose 1-phosphate <=> beta-D-Glucose 6-phosphate  (cytosol)

10. Sucrose:orthophosphate alpha-D-glucosyltransferase, EC 2.4.1.7
   Phosphate + H+ + Sucrose <=> D-Fructose + Glucose-1-phosphate  (cytosol)

11. ATP:alpha-D-glucose-1-phosphate adenyltransferase, EC 2.7.7.27
   ATP + Glucose-1-phosphate <=> PPi + ADPglucose  (cytosol)

12. 1,4-alpha-D-Glucan:orthophosphate alpha-D-glucosyltransferase, EC 2.4.1.1
   Phosphate + H+ + Starch <=> Glucose-1-phosphate + Amylose  (cytosol)

13. UDP-D-glucuronate carboxy-lyase, EC 4.1.1.35
   H+ + UDPglucuronate <=> CO2 + UDP-xylose  (cytosol)

14. Protein-N(pai)-phosphohistidine:sugar N(pai)-phosphotransferase, EC 2.7.1.69
   H+ + Sucrose + Protein N-pros-phosphohistidine => 6-Phosphosucrose + Protein histidine  (cytosol)

15. Dextrin 6-alpha-D-glucanohydrolase, EC 3.2.1.33
   H2O + Starch => D-Glucose + Amylose  (cytosol)

16. Cyclomaltodextrin dextrin-hydrolase (decyclizing), EC 3.2.1.54
   H2O + Cyclomaltodextrin => Maltodextrin  (cytosol)

17. D-Glucoside glucohydrolase, EC 3.2.1.21
   H2O + D-Glucoside => D-Glucose + ROH  (cytosol)

18. 1,4-alpha-D-Glucan maltohydrolase, EC 3.2.1.2
   Starch => 4 D-Glucose + Maltose  (cytosol)

19. alpha-D-Glucoside glucohydrolase, EC 3.2.1.20
   H2O + Maltose => 2 D-Glucose  (cytosol)

20. Maltose alpha-D-glucosylmutase, EC 5.4.99.16
   Maltose <=> TRHL  (cytosol)

21. rxn11965, EC 2.7.1.69
   H+ + TRHL + Protein N-pros-phosphohistidine => Trehalose 6-phosphate + Protein histidine  (cytosol)

22. alpha,alpha-Trehalose-6-phosphate phosphoglucohydrolase, EC 3.2.1.122, 3.2.1.93
   H2O + Trehalose 6-phosphate => D-Glucose + D-glucose-6-phosphate  (cytosol)

23. Protein-N(pai)-phosphohistidine:sugar N(pai)-phosphotransferase, EC 2.7.1.69
   H+ + Maltose + Protein N-pros-phosphohistidine => maltose-6-phosphate + Protein histidine  (cytosol)

Subsystem: Starch and sucrose metabolism